Glycolysis/gluconeogenesis in Escherichia coli O157 str NCCP15738
Subsystem of AGORA2 Escherichia coli O157 str NCCP15738, a genome-scale metabolic model of Escherichia coli O157 str NCCP15738, version 2.01. It holds 33 reactions and 40 genes.

1. 6-phospho-beta-glucosidase, EC 3.2.1.86
   H2O + Salicin 6-phosphate -> 2-(Hydroxymethyl)phenol + D-Glucose 6-phosphate  (cytosol)
   Genes: D834_RS0105155 or D834_RS0113995

2. alpha-D-Glucose 6-phosphate ketol-isomerase, EC 5.3.1.9
   D-Glucose 6-phosphate <-> beta-D-glucose 6-phosphate  (cytosol)
   Genes: D834_RS0115355

3. beta-D-Glucose 6-phosphate ketol-isomerase, EC 5.3.1.9
   beta-D-glucose 6-phosphate <-> D-Fructose 6-phosphate  (cytosol)
   Genes: D834_RS0115355

4. Phosphofructokinase, EC 2.7.1.11
   ATP + D-Fructose 6-phosphate -> ADP + D-Fructose 1,6-bisphosphate + H+  (cytosol)
   Genes: 1317131.3.1773_23.peg or 1317131.3.2488_22.peg

5. Fructose-Bisphosphate Aldolase, EC 4.1.2.13
   D-Fructose 1,6-bisphosphate <-> Dihydroxyacetone phosphate + Glyceraldehyde 3-phosphate  (cytosol)
   Genes: 1317131.3.1057_5.peg or 1317131.3.82_4.peg

6. Triose-Phosphate Isomerase, EC 5.3.1.1
   Dihydroxyacetone phosphate <-> Glyceraldehyde 3-phosphate  (cytosol)
   Genes: 1317131.3.2492_45.peg

7. Glyceraldehyde-3-Phosphate Dehydrogenase, EC 1.2.1.12, 1.2.1.59
   Glyceraldehyde 3-phosphate + NAD+ + phosphate <-> 3-Phospho-D-glyceroyl phosphate + H+ + NADH  (cytosol)
   Genes: 1317131.3.389_11.peg

8. Acylphosphatase, EC 3.6.1.7
   3-Phospho-D-glyceroyl phosphate + H2O -> 3-Phospho-D-glycerate + H+ + phosphate  (cytosol)
   Genes: D834_RS0107040

9. Phosphoglycerate Kinase, EC 2.7.2.3
   3-Phospho-D-glycerate + ATP <-> 3-Phospho-D-glyceroyl phosphate + ADP  (cytosol)
   Genes: 1317131.3.1058_30.peg

10. Phosphoglycerate Mutase, EC 5.4.2.1, 5.4.2.11, 5.4.2.12
   D-Glycerate 2-phosphate <-> 3-Phospho-D-glycerate  (cytosol)
   Genes: 1317131.3.1833_33.peg or 1317131.3.3301_33.peg or 1317131.3.3733_34.peg

11. Fructose-Bisphosphatase, EC 3.1.3.11
   D-Fructose 1,6-bisphosphate + H2O -> D-Fructose 6-phosphate + phosphate  (cytosol)
   Genes: 1317131.3.1062_10.peg or 1317131.3.2498_10.peg or 1317131.3.3059_8.peg

12. Glucose-6-Phosphate Isomerase, EC 5.3.1.9
   D-Glucose 6-phosphate <-> D-Fructose 6-phosphate  (cytosol)
   Genes: 1317131.3.3136_27.peg

13. phosphoglucomutase, EC 5.4.2.2
   beta D-Glucose 1-phosphate <-> beta-D-glucose 6-phosphate  (cytosol)
   Genes: D834_RS0102290

14. Phosphoglucomutase, EC 5.4.2.2, 5.4.2.5, 5.4.2.8
   D-Glucose 1-phosphate <-> D-Glucose 6-phosphate  (cytosol)
   Genes: D834_RS0112545

15. Salicin 6 phosphate glucohydrolase, EC 3.2.1.86
   H2O + Salicin 6-phosphate -> 2-(Hydroxymethyl)phenol + beta-D-glucose 6-phosphate  (cytosol)
   Genes: D834_RS0116905 or (D834_RS0113995 or D834_RS0105155)

16. Arbutin 6-phosphate glucohydrolase, EC 3.2.1.86
   Arbutin 6-phosphate + H2O -> D-Glucose 6-phosphate + Hydroquinone  (cytosol)
   Genes: D834_RS0113995 or D834_RS0105155

17. Arbutin 6-phosphate glucohydrolase, EC 3.2.1.86
   Arbutin 6-phosphate + H2O -> beta-D-glucose 6-phosphate + Hydroquinone  (cytosol)
   Genes: D834_RS0116905 or (D834_RS0113995 or D834_RS0105155)

18. Acetyl Coenzyme A Synthetase, EC 6.2.1.1
   Acetate + ATP + CoA -> Acetyl-CoA + AMP + Diphosphate  (cytosol)
   Genes: D834_RS0115595

19. pyruvate dehydrogenase (dihydrolipoamide) reversible, EC 2.3.1.12
   S-Acetyldihydrolipoamide + CoA <-> Acetyl-CoA + dihydrolipoamide  (cytosol)
   Genes: D834_RS0105915

20. pyruvate dehydrogenase (dihydrolipoamide dehydrogenase), EC 1.8.1.4
   dihydrolipoamide + NAD+ -> H+ + lipoamide + NADH  (cytosol)
   Genes: D834_RS0105910 or D834_RS0105910 or D834_RS0119785

21. alcohol dehydrogenase (ethanol), EC 1.1.1.1, 1.1.1.71
   Ethanol + NAD+ <-> Acetaldehyde + H+ + NADH  (cytosol)
   Genes: D834_RS0102695 or D834_RS0121280 or D834_RS0120315 or D834_RS0114830

22. 6-phospho-beta-glucosidase, EC 3.2.1.86
   6-Phospho-beta-D-glucosyl-(1,4)-D-glucose + H2O -> D-Glucose 6-phosphate + D-glucose  (cytosol)
   Genes: D834_RS0105155 or D834_RS0113995

23. aldose 1-epimerase (glucose), reversible, EC 5.1.3.3
   beta D-glucose <-> D-glucose  (cytosol)
   Genes: D834_RS0109010

24. Hexokinase (D-Glucose:ATP), EC 2.7.1.1, 2.7.1.2
   ATP + D-glucose -> ADP + D-Glucose 6-phosphate + H+  (cytosol)
   Genes: D834_RS0103435

25. Enolase, EC 4.2.1.11
   D-Glycerate 2-phosphate <-> H2O + Phosphoenolpyruvate  (cytosol)
   Genes: 1317131.3.899_3.peg

26. Pyruvate Kinase, EC 2.7.1.40
   ADP + H+ + Phosphoenolpyruvate -> ATP + Pyruvate  (cytosol)
   Genes: 1317131.3.1636_36.peg or 1317131.3.2291_36.peg

27. L-Lactate Dehydrogenase, EC 1.1.1.27
   L-lactate + NAD+ <-> H+ + NADH + Pyruvate  (cytosol)
   Genes: D834_RS0118285

28. phosphoenolpyruvate synthase, EC 2.7.9.2
   ATP + H2O + Pyruvate -> AMP + 2 H+ + Phosphoenolpyruvate + phosphate  (cytosol)
   Genes: D834_RS0108805

29. fructose-1-phosphate kinase, EC 2.7.1.56
   ATP + D-Fructose 1-phosphate -> ADP + D-Fructose 1,6-bisphosphate + H+  (cytosol)
   Genes: D834_RS0100810 and unknown gene

30. Glucose-1-phosphatase, irreversible
   D-Glucose 1-phosphate + H2O -> D-glucose + phosphate  (cytosol)
   Genes: D834_RS0122190

31. glucose-1-phosphate adenylyltransferase, EC 2.7.7.27
   ATP + D-Glucose 1-phosphate + H+ -> ADP alpha-D-glucoside(2-) + Diphosphate  (cytosol)
   Genes: D834_RS0110905 and unknown gene

32. ATPD-glucose 6-phosphotransferase, EC 2.7.1.1
   ATP + beta D-glucose -> ADP + beta-D-glucose 6-phosphate + H+  (cytosol)
   Genes: D834_RS0103435

33. Phosphofructokinase, EC 2.7.1.11
   ATP + D-Tagatose 6-phosphate -> ADP + H+ + D-Tagatose 1,6-biphosphate  (cytosol)
   Genes: (D834_RS0100810 and unknown gene) or D834_RS0112215